Andres (Talon-Jost/SynCom): linoleate metabolites biosynthesis
Organism: an organism or community that the file does not name
5 reactions and 1 gene.

1. ethylene oxide hydrolase (rxn04074_c0), EC 3.3.2.10
   H2O + Ethylene oxide -> 1,2-Ethanediol  (cytosol)
   Genes: gnl_DSMZ_unitig_0_quiver_consensus_3208315_3209244

2. 14,15-EET hydrolase (rxn04911_c0), EC 3.3.2.10
   H2O + 14,15-EET <-> 14,15-DHET  (cytosol)
   Genes: gnl_DSMZ_unitig_0_quiver_consensus_3208315_3209244

3. 11,12-EET hydrolase (rxn04912_c0), EC 3.3.2.10
   H2O + 11,12-EET <-> 11,12-DHET  (cytosol)
   Genes: gnl_DSMZ_unitig_0_quiver_consensus_3208315_3209244

4. 8,9-EET hydrolase (rxn04913_c0), EC 3.3.2.10
   H2O + 8,9-EET <-> 8,9-DHET  (cytosol)
   Genes: gnl_DSMZ_unitig_0_quiver_consensus_3208315_3209244

5. 5,6-EET hydrolase (rxn04914_c0), EC 3.3.2.10
   H2O + 5,6-EET <-> 5,6-DHET  (cytosol)
   Genes: gnl_DSMZ_unitig_0_quiver_consensus_3208315_3209244